One subsystem of 2676753.3 (emmamglass/Gardnerella_Pangenome), a genome-scale metabolic model of Bifidobacteriaceae bacterium NR043: 4 reactions and 1 gene.
The model file names no subsystems; reactions are grouped by the subsystem or pathway that their identifiers have in BiGG, VMH, KEGG or MetaCyc, so a group may be only a fragment of its pathway.
Gene identifiers with a prefix, such as lmoi:VV02_08280, appear to be sequence matches in KEGG and can belong to other species.

1. 4-isopropenyl-7-methyloxepan-2-one lactonohydrolase, EC 3.1.1.83
   (4S,7R)-4-Isopropenyl-7-methyl-2-oxo-oxepanone + H2O => (3S)-6-Hydroxy-3-isopropenyl-heptanoate + H+  (cytosol)
   Genes: lmoi:VV02_08280

2. Monoterpene Epsilon-Lactone Hydrolase, EC 3.1.1.83
   (3S,6S)-6-Isopropenyl-3-methyl-2-oxo-oxepanone => (5S)-6-Hydroxy-5-isopropenyl-2-methylhexanoate  (cytosol)
   Genes: lmoi:VV02_08280

3. Monoterpene Epsilon-Lactone Hydrolase, EC 3.1.1.83
   (4R,7R)-4-Isopropenyl-7-methyl-2-oxo-oxepanone => (3R)-6-Hydroxy-3-isopropenyl-heptanoate  (cytosol)
   Genes: lmoi:VV02_08280

4. Isopropenylmethyloxepan-2-One Lactonohydrolase, EC 3.1.1.83
   (3S,6R)-6-Isopropenyl-3-methyl-2-oxo-oxepanone => (5R)-6-Hydroxy-5-isopropenyl-2-methylhexanoate  (cytosol)
   Genes: lmoi:VV02_08280

Subsystem: Limonene and pinene degradation